Glycerophospholipid metabolism in Bifidobacterium dentium ATCC 27678
Subsystem of Bifidobacterium dentium ATCC 27678 (cgj-tang/MAMBO_MCMC_run), a genome-scale metabolic model of Bifidobacterium dentium ATCC 27678. It holds 110 reactions and 9 genes.
The model file names no subsystems; reactions are grouped by the subsystem or pathway that their identifiers have in BiGG, VMH, KEGG or MetaCyc, so a group may be only a fragment of its pathway.

1. anteisopentadecanoyl-1-acylglycerol-3-phosphate O-acyltransferase, EC 2.3.1.51
   1-anteisopentadecanoyl-sn-glycerol 3-phosphate (12-methyl-tetradecanoyl, anteiso-C15) + fa4coa,Anteiso-C15:0 CoA Anteisopentadecanoyl-CoA => Coenzyme A + proton + 1,2-dianteisopentadecanoyl-sn-glycerol 3-phosphate (12-methyl-tetradecanoyl, anteiso-C15)  (cytosol)
   Genes: 6666666.58910.peg.1551 or 6666666.58910.peg.452

2. anteisopentadecanoyl-phosphatidate cytidylyltransferase, EC 2.7.7.41
   CTP + proton + 1,2-dianteisopentadecanoyl-sn-glycerol 3-phosphate (12-methyl-tetradecanoyl, anteiso-C15) => CDP-1,2-dianteisopentadecanoylglycerol (12-methyl-tetradecanoyl, anteiso-C15) + Diphosphate  (cytosol)
   Genes: 6666666.58910.peg.1767

3. anteisopentadecanoyl-CDPdiacylglycerolsn-glycerol-3-phosphate 3-phosphatidyltransferase, EC 2.7.8.5
   CDP-1,2-dianteisopentadecanoylglycerol (12-methyl-tetradecanoyl, anteiso-C15) + Glycerol 3-phosphate => CMP + proton + Phosphatidylglycerophosphate (12-methyl-tetradecanoyl, anteiso-C15)  (cytosol)
   Genes: 6666666.58910.peg.1541 or 6666666.58910.peg.1783 or 6666666.58910.peg.1778

4. isotetradecanoyl-1-acylglycerol-3-phosphate O-acyltransferase, EC 2.3.1.51
   1-isotetradecanoyl-sn-glycerol 3-phosphate (12-methyl-tridecanoyl, iso-C14) + fa1coa,Iso-C14:0 CoA Isotetradecanoyl-CoA => Coenzyme A + proton + 1,2-diisotetradecanoyl-sn-glycerol 3-phosphate (12-methyl-tridecanoyl, iso-C14)  (cytosol)
   Genes: 6666666.58910.peg.1551 or 6666666.58910.peg.452

5. isotetradecanoyl-phosphatidate cytidylyltransferase, EC 2.7.7.41
   CTP + proton + 1,2-diisotetradecanoyl-sn-glycerol 3-phosphate (12-methyl-tridecanoyl, iso-C14) => CDP-1,2-diisotetradecanoylglycerol (12-methyl-tridecanoyl, iso-C14) + Diphosphate  (cytosol)
   Genes: 6666666.58910.peg.1767

6. isotetradecanoyl-CDPdiacylglycerolsn-glycerol-3-phosphate 3-phosphatidyltransferase, EC 2.7.8.5
   CDP-1,2-diisotetradecanoylglycerol (12-methyl-tridecanoyl, iso-C14) + Glycerol 3-phosphate => CMP + proton + Phosphatidylglycerophosphate (12-methyltridecanoyl, iso-C14)  (cytosol)
   Genes: 6666666.58910.peg.1541 or 6666666.58910.peg.1783 or 6666666.58910.peg.1778

7. isopentadecanoyl-1-acylglycerol-3-phosphate O-acyltransferase, EC 2.3.1.51
   1-isopentadecanoyl-sn-glycerol 3-phosphate (13-methyl-tetradecanoyl, iso-C15) + fa3coa,Iso-C15:0 CoA Isopentadecanoyl-CoA => Coenzyme A + proton + 1,2-diisopentadecanoyl-sn-glycerol 3-phosphate (13-methyl-tetradecanoyl, iso-C15)  (cytosol)
   Genes: 6666666.58910.peg.1551 or 6666666.58910.peg.452

8. isopentadecanoyl-phosphatidate cytidylyltransferase, EC 2.7.7.41
   CTP + proton + 1,2-diisopentadecanoyl-sn-glycerol 3-phosphate (13-methyl-tetradecanoyl, iso-C15) => CDP-1,2-diisopentadecanoylglycerol (13-methyl-tetradecanoyl, iso-C15) + Diphosphate  (cytosol)
   Genes: 6666666.58910.peg.1767

9. isopentadecanoyl-CDPdiacylglycerolsn-glycerol-3-phosphate 3-phosphatidyltransferase, EC 2.7.8.5
   CDP-1,2-diisopentadecanoylglycerol (13-methyl-tetradecanoyl, iso-C15) + Glycerol 3-phosphate => CMP + proton + Phosphatidylglycerophosphate (13-methyltetradecanoyl, iso-C15)  (cytosol)
   Genes: 6666666.58910.peg.1541 or 6666666.58910.peg.1783 or 6666666.58910.peg.1778

10. isohexadecanoyl-1-acylglycerol-3-phosphate O-acyltransferase, EC 2.3.1.51
   1-isohexadecanoyl-sn-glycerol 3-phosphate (14-methyl-pentadecanoyl, iso-C16) + fa6coa,Iso-C16:0 CoA Isohexadecanoyl-CoA => Coenzyme A + proton + 1,2-diisohexadecanoyl-sn-glycerol 3-phosphate (14-methyl-pentadecanoyl, iso-C16)  (cytosol)
   Genes: 6666666.58910.peg.1551 or 6666666.58910.peg.452

11. isohexadecanoyl-phosphatidate cytidylyltransferase, EC 2.7.7.41
   CTP + proton + 1,2-diisohexadecanoyl-sn-glycerol 3-phosphate (14-methyl-pentadecanoyl, iso-C16) => CDP-1,2-diisohexadecanoylglycerol (14-methyl-pentadecanoyl, iso-C16) + Diphosphate  (cytosol)
   Genes: 6666666.58910.peg.1767

12. isohexadecanoyl-CDPdiacylglycerolsn-glycerol-3-phosphate 3-phosphatidyltransferase, EC 2.7.8.5
   CDP-1,2-diisohexadecanoylglycerol (14-methyl-pentadecanoyl, iso-C16) + Glycerol 3-phosphate => CMP + proton + Phosphatidylglycerophosphate (14-methylpentadecanoyl, iso-C16)  (cytosol)
   Genes: 6666666.58910.peg.1541 or 6666666.58910.peg.1783 or 6666666.58910.peg.1778

13. 1-tetradecanoyl-sn-glycerol 3-phosphate O-acyltransferase (n-C12:0), EC 2.3.1.51
   1-acyl-sn-glycerol 3-phosphate(2-) + Dodecanoyl-ACP (n-C12:0ACP) => acyl carrier protein + 1,2-didodecanoyl-sn-glycerol 3-phosphate  (cytosol)
   Genes: 6666666.58910.peg.1551 or 6666666.58910.peg.452

14. 2-methylbutanoyl-CoA[acyl-carrier-protein] transferase, EC 2.3.1.180
   2-methylbutanoyl-CoA(4-) + acyl carrier protein <=> 2-methylbutanoyl-ACP,2-methylbutyryl-ACP + Coenzyme A  (cytosol)

15. 14-methyl-hexa-decanoyl-ACP[acyl-carrier-protein] transferase, EC 2.3.1.180
   14-methyl-hexa-decanoyl-ACP + Coenzyme A <=> acyl carrier protein + fa12coa,Anteiso-C17:0 CoA Anteisoheptadecanoyl-CoA  (cytosol)

16. 15-methyl-hexa-decanoyl-ACP[acyl-carrier-protein] transferase, EC 2.3.1.180
   15-methyl-hexa-decanoyl-ACP + Coenzyme A <=> acyl carrier protein + fa11coa, Iso-C17:0 CoA Isoheptadecanoyl-CoA  (cytosol)

17. 3-methylbutanoyl-CoA[acyl-carrier-protein] transferase, EC 2.3.1.180
   acyl carrier protein + Isovaleryl-CoA <=> 3-methylbutanoyl-ACP,isovaleryl-ACP + Coenzyme A  (cytosol)

18. hexadecanoyl-ACP[acyl-carrier-protein] transferase, EC 2.3.1.180
   Coenzyme A + Palmitoyl-ACP (n-C16:0ACP) <=> acyl carrier protein + Palmitoyl-CoA (n-C16:0CoA)  (cytosol)

19. stearyl-ACP[acyl-carrier-protein] transferase, EC 2.3.1.180
   Coenzyme A + Octadecanoyl-ACP (n-C18:0ACP) <=> acyl carrier protein + Stearoyl-CoA (n-C18:0CoA)  (cytosol)

20. tetradecanoyl-ACP[acyl-carrier-protein] transferase, EC 2.3.1.180
   Coenzyme A + Myristoyl-ACP (n-C14:0ACP) <=> acyl carrier protein + Tetradecanoyl-CoA (n-C14:0CoA)  (cytosol)

21. myristoyl-1-acylglycerol-3-phosphate O-acyltransferase, EC 2.3.1.51
   1-tetradecanoyl-sn-glycerol 3-phosphate + Tetradecanoyl-CoA (n-C14:0CoA) => Coenzyme A + 1,2-ditetradecanoyl-sn-glycerol 3-phosphate  (cytosol)
   Genes: 6666666.58910.peg.1551 or 6666666.58910.peg.452

22. CDP-diacylglycerol synthetase (n-C14:0), EC 2.7.7.41
   CTP + proton + 1,2-ditetradecanoyl-sn-glycerol 3-phosphate => CDP-1,2-ditetradecanoylglycerol + Diphosphate  (cytosol)
   Genes: 6666666.58910.peg.1767

23. Phosphatidylglycerol synthase (n-C14:0), EC 2.7.8.5
   CDP-1,2-ditetradecanoylglycerol + Glycerol 3-phosphate => CMP + proton + Phosphatidylglycerophosphate (ditetradecanoyl, n-C14:0)  (cytosol)
   Genes: 6666666.58910.peg.1541 or 6666666.58910.peg.1783 or 6666666.58910.peg.1778

24. stearoyl-1-acylglycerol-3-phosphate O-acyltransferase, EC 2.3.1.51
   1-octadecanoyl-sn-glycerol 3-phosphate + Stearoyl-CoA (n-C18:0CoA) => Coenzyme A + 1,2-dioctadecanoyl-sn-glycerol 3-phosphate  (cytosol)
   Genes: 6666666.58910.peg.1551 or 6666666.58910.peg.452

25. CDP-diacylglycerol synthetase (n-C18:0), EC 2.7.7.41
   CTP + proton + 1,2-dioctadecanoyl-sn-glycerol 3-phosphate => CDP-1,2-dioctadecanoylglycerol + Diphosphate  (cytosol)
   Genes: 6666666.58910.peg.1767

26. Phosphatidylglycerol synthase (n-C18:0), EC 2.7.8.5
   CDP-1,2-dioctadecanoylglycerol + Glycerol 3-phosphate => CMP + proton + Phosphatidylglycerophosphate (dioctadecanoyl, n-C18:0)  (cytosol)
   Genes: 6666666.58910.peg.1541 or 6666666.58910.peg.1783 or 6666666.58910.peg.1778

27. phosphatidylglycerol phosphate phosphatase (n-C18:0), EC 3.1.3.27
   Water + Phosphatidylglycerophosphate (dioctadecanoyl, n-C18:0) => Phosphatidylglycerol (dioctadecanoyl, n-C18:0) + hydrogenphosphate  (cytosol)

28. stearoyl-cardiolipin synthase, EC 2.7.8.-
   2 Phosphatidylglycerol (dioctadecanoyl, n-C18:0) <=> cardiolipin (tetraoctadecanoyl, n-C18:0) + Glycerol  (cytosol)

29. anteisoheptadecanoyl-cardiolipin synthase, EC 2.7.8.-
   2 Phosphatidylglycerol (14-methyl-hexadecanoyl, anteiso-C17) <=> cardiolipin (14-methyl-hexadecanoyl, anteiso-C17) + Glycerol  (cytosol)

30. isoheptadecanoyl-cardiolipin synthase, EC 2.7.8.-
   2 Phosphatidylglycerol (15-methyl-hexadecanoyl, iso-C17) <=> cardiolipin (15-methyl-hexadecanoyl, iso-C17) + Glycerol  (cytosol)

31. Phosphatidylserine syntase (n-C18:0), EC 2.7.8.8
   CDP-1,2-dioctadecanoylglycerol + L-serine => CMP + proton + phosphatidylserine (dioctadecanoyl, n-C18:0)  (cytosol)

32. Phosphatidylserine decarboxylase (n-C18:0), EC 4.1.1.65
   proton + phosphatidylserine (dioctadecanoyl, n-C18:0) => carbon dioxide + phosphatidylethanolamine (dioctadecanoyl, n-C18:0)  (cytosol)

33. palmitoyl-1-acylglycerol-3-phosphate O-acyltransferase, EC 2.3.1.51
   1-hexadecanoyl-sn-glycerol 3-phosphate + Palmitoyl-CoA (n-C16:0CoA) => Coenzyme A + 1,2-dihexadecanoyl-sn-glycerol 3-phosphate  (cytosol)
   Genes: 6666666.58910.peg.1551 or 6666666.58910.peg.452

34. CDP-diacylglycerol synthetase (n-C16:0), EC 2.7.7.41
   CTP + proton + 1,2-dihexadecanoyl-sn-glycerol 3-phosphate => CDP-1,2-dihexadecanoylglycerol + Diphosphate  (cytosol)
   Genes: 6666666.58910.peg.1767

35. Phosphatidylglycerol synthase (n-C16:0), EC 2.7.8.5
   CDP-1,2-dihexadecanoylglycerol + Glycerol 3-phosphate => CMP + proton + Phosphatidylglycerophosphate (dihexadecanoyl, n-C16:0)  (cytosol)
   Genes: 6666666.58910.peg.1541 or 6666666.58910.peg.1783 or 6666666.58910.peg.1778

36. isoheptadecanoyl-1-acylglycerol-3-phosphate O-acyltransferase, EC 2.3.1.51
   1-isoheptadecanoyl-sn-glycerol 3-phosphate (15-methyl-hexadecanoyl, iso-C17) + fa11coa, Iso-C17:0 CoA Isoheptadecanoyl-CoA => Coenzyme A + 1,2-diisoheptadecanoyl-sn-glycerol 3-phosphate (15-methyl-hexadecanoyl, iso-C17)  (cytosol)
   Genes: 6666666.58910.peg.1551 or 6666666.58910.peg.452

37. isoheptadecanoyl-phosphatidate cytidylyltransferase, EC 2.7.7.41
   CTP + proton + 1,2-diisoheptadecanoyl-sn-glycerol 3-phosphate (15-methyl-hexadecanoyl, iso-C17) => CDP-1,2-diisoheptadecanoylglycerol (15-methyl-hexadecanoyl, iso-C17) + Diphosphate  (cytosol)
   Genes: 6666666.58910.peg.1767

38. isoheptadecanoyl-CDPdiacylglycerolsn-glycerol-3-phosphate 3-phosphatidyltransferase, EC 2.7.8.5
   CDP-1,2-diisoheptadecanoylglycerol (15-methyl-hexadecanoyl, iso-C17) + Glycerol 3-phosphate => CMP + proton + Phosphatidylglycerophosphate (15-methyl-hexadecanoyl, iso-C17)  (cytosol)
   Genes: 6666666.58910.peg.1541 or 6666666.58910.peg.1783 or 6666666.58910.peg.1778

39. isoheptadecanoyl-Phosphatidylglycerophosphate phosphohydrolase, EC 3.1.3.27
   Water + Phosphatidylglycerophosphate (15-methyl-hexadecanoyl, iso-C17) => Phosphatidylglycerol (15-methyl-hexadecanoyl, iso-C17) + hydrogenphosphate  (cytosol)

40. isoheptadecanoyl-CDPdiacylglycerol-serine O-phosphatidyltransferase, EC 2.7.8.8
   CDP-1,2-diisoheptadecanoylglycerol (15-methyl-hexadecanoyl, iso-C17) + L-serine => CMP + proton + Phosphatidylserine (15-methyl-hexadecanoyl, iso-C17)  (cytosol)

41. isoheptadecanoyl-phosphatidylserine decarboxylase, EC 4.1.1.65
   proton + Phosphatidylserine (15-methyl-hexadecanoyl, iso-C17) => carbon dioxide + Phosphatidylethanolamine (15-methyl-hexadecanoyl, iso-C17)  (cytosol)

42. isoheptadecanoyl-glycerol-3-phosphate O-acyltransferase, EC 2.3.1.15
   Glycerol 3-phosphate + fa11coa, Iso-C17:0 CoA Isoheptadecanoyl-CoA => 1-isoheptadecanoyl-sn-glycerol 3-phosphate (15-methyl-hexadecanoyl, iso-C17) + Coenzyme A  (cytosol)

43. anteisoheptadecanoyl-1-acylglycerol-3-phosphate O-acyltransferase, EC 2.3.1.51
   1-anteisoheptadecanoyl-sn-glycerol 3-phosphate (14-methyl-hexadecanoyl, anteiso-C17) + fa12coa,Anteiso-C17:0 CoA Anteisoheptadecanoyl-CoA => Coenzyme A + 1,2-dianteisoheptadecanoyl-sn-glycerol 3-phosphate (14-methyl-hexadecanoyl, anteiso-C17)  (cytosol)
   Genes: 6666666.58910.peg.1551 or 6666666.58910.peg.452

44. anteisoheptadecanoyl-phosphatidate cytidylyltransferase, EC 2.7.7.41
   CTP + proton + 1,2-dianteisoheptadecanoyl-sn-glycerol 3-phosphate (14-methyl-hexadecanoyl, anteiso-C17) => CDP-1,2-dianteisoheptadecanoylglycerol (14-methyl-hexadecanoyl, anteiso-C17) + Diphosphate  (cytosol)
   Genes: 6666666.58910.peg.1767

45. anteisoheptadecanoyl-CDPdiacylglycerolsn-glycerol-3-phosphate 3-phosphatidyltransferase, EC 2.7.8.5
   CDP-1,2-dianteisoheptadecanoylglycerol (14-methyl-hexadecanoyl, anteiso-C17) + Glycerol 3-phosphate => CMP + proton + Phosphatidylglycerophosphate (14-methyl-hexadecanoyl, anteiso-C17)  (cytosol)
   Genes: 6666666.58910.peg.1541 or 6666666.58910.peg.1783 or 6666666.58910.peg.1778

46. anteisoheptadecanoyl-Phosphatidylglycerophosphate phosphohydrolase, EC 3.1.3.27
   Water + Phosphatidylglycerophosphate (14-methyl-hexadecanoyl, anteiso-C17) => Phosphatidylglycerol (14-methyl-hexadecanoyl, anteiso-C17) + hydrogenphosphate  (cytosol)

47. anteisoheptadecanoyl-CDPdiacylglycerol-serine O-phosphatidyltransferase, EC 2.7.8.8
   CDP-1,2-dianteisoheptadecanoylglycerol (14-methyl-hexadecanoyl, anteiso-C17) + L-serine => CMP + proton + Phosphatidylserine (14-methyl-hexadecanoyl, anteiso-C17)  (cytosol)

48. anteisoheptadecanoyl-phosphatidylserine decarboxylase, EC 4.1.1.65
   proton + Phosphatidylserine (14-methyl-hexadecanoyl, anteiso-C17) => carbon dioxide + Phosphatidylethanolamine (14-methyl-hexadecanoyl, anteiso-C17)  (cytosol)

49. anteisoheptadecanoyl-glycerol-3-phosphate O-acyltransferase, EC 2.3.1.15
   fa12coa,Anteiso-C17:0 CoA Anteisoheptadecanoyl-CoA + Glycerol 3-phosphate => 1-anteisoheptadecanoyl-sn-glycerol 3-phosphate (14-methyl-hexadecanoyl, anteiso-C17) + Coenzyme A  (cytosol)

50. CDP-diacylglycerol synthetase (n-C12:0), EC 2.7.7.41
   CTP + proton + 1,2-didodecanoyl-sn-glycerol 3-phosphate => CDP-1,2-didodecanoylglycerol + Diphosphate  (cytosol)
   Genes: 6666666.58910.peg.1767

51. Phosphatidylglycerol synthase (n-C12:0), EC 2.7.8.5
   CDP-1,2-didodecanoylglycerol + Glycerol 3-phosphate => CMP + proton + Phosphatidylglycerophosphate (didodecanoyl, n-C12:0)  (cytosol)
   Genes: 6666666.58910.peg.1541 or 6666666.58910.peg.1783 or 6666666.58910.peg.1778

52. 1-tetradecanoyl-sn-glycerol 3-phosphate O-acyltransferase (n-C14:0), EC 2.3.1.51
   1-tetradecanoyl-sn-glycerol 3-phosphate + Myristoyl-ACP (n-C14:0ACP) => acyl carrier protein + 1,2-ditetradecanoyl-sn-glycerol 3-phosphate  (cytosol)
   Genes: 6666666.58910.peg.1551 or 6666666.58910.peg.452

53. 1-tetradec-7-enoyl-sn-glycerol 3-phosphate O-acyltransferase (n-C14:1), EC 2.3.1.51
   1-tetradec-7-enoyl-sn-glycerol 3-phosphate + cis-tetradec-7-enoyl-[acyl-carrier protein] (n-C14:1) => acyl carrier protein + 1,2-ditetradec-7-enoyl-sn-glycerol 3-phosphate  (cytosol)
   Genes: 6666666.58910.peg.1551 or 6666666.58910.peg.452

54. CDP-diacylglycerol synthetase (n-C14:1), EC 2.7.7.41
   CTP + proton + 1,2-ditetradec-7-enoyl-sn-glycerol 3-phosphate => CDP-1,2-ditetradec-7-enoylglycerol + Diphosphate  (cytosol)
   Genes: 6666666.58910.peg.1767

55. Phosphatidylglycerol synthase (n-C14:1), EC 2.7.8.5
   CDP-1,2-ditetradec-7-enoylglycerol + Glycerol 3-phosphate => CMP + proton + Phosphatidylglycerophosphate (ditetradec-7-enoyl, n-C14:1)  (cytosol)
   Genes: 6666666.58910.peg.1541 or 6666666.58910.peg.1783 or 6666666.58910.peg.1778

56. 1-hexadecanoyl-sn-glycerol 3-phosphate O-acyltransferase (n-C16:0), EC 2.3.1.51
   1-hexadecanoyl-sn-glycerol 3-phosphate + Palmitoyl-ACP (n-C16:0ACP) => acyl carrier protein + 1,2-dihexadecanoyl-sn-glycerol 3-phosphate  (cytosol)
   Genes: 6666666.58910.peg.1551 or 6666666.58910.peg.452

57. 1-hexadec-7-enoyl-sn-glycerol 3-phosphate O-acyltransferase (n-C16:1), EC 2.3.1.51
   1-hexadec-9-enoyl-sn-glycerol 3-phosphate + cis-hexadec-9-enoyl-[acyl-carrier protein] (n-C16:1) => acyl carrier protein + 1,2-dihexadec-9-enoyl-sn-glycerol 3-phosphate  (cytosol)
   Genes: 6666666.58910.peg.1551 or 6666666.58910.peg.452

58. CDP-diacylglycerol synthetase (n-C16:1), EC 2.7.7.41
   CTP + proton + 1,2-dihexadec-9-enoyl-sn-glycerol 3-phosphate => CDP-1,2-dihexadec-9-enoylglycerol + Diphosphate  (cytosol)
   Genes: 6666666.58910.peg.1767

59. Phosphatidylglycerol synthase (n-C16:1), EC 2.7.8.5
   CDP-1,2-dihexadec-9-enoylglycerol + Glycerol 3-phosphate => CMP + proton + Phosphatidylglycerophosphate (dihexadec-9-enoyl, n-C16:1)  (cytosol)
   Genes: 6666666.58910.peg.1541 or 6666666.58910.peg.1783 or 6666666.58910.peg.1778

60. 1-octadec-7-enoyl-sn-glycerol 3-phosphate O-acyltransferase (n-C18:1), EC 2.3.1.51
   1-octadec-11-enoyl-sn-glycerol 3-phosphate + cis-octadec-11-enoyl-[acyl-carrier protein] (n-C18:1) => acyl carrier protein + 1,2-dioctadec-11-enoyl-sn-glycerol 3-phosphate  (cytosol)
   Genes: 6666666.58910.peg.1551 or 6666666.58910.peg.452

61. CDP-diacylglycerol synthetase (n-C18:1), EC 2.7.7.41
   CTP + proton + 1,2-dioctadec-11-enoyl-sn-glycerol 3-phosphate => CDP-1,2-dioctadec-11-enoylglycerol + Diphosphate  (cytosol)
   Genes: 6666666.58910.peg.1767

62. Phosphatidylglycerol synthase (n-C18:1), EC 2.7.8.5
   CDP-1,2-dioctadec-11-enoylglycerol + Glycerol 3-phosphate => CMP + proton + Phosphatidylglycerophosphate (dioctadec-11-enoyl, n-C18:1)  (cytosol)
   Genes: 6666666.58910.peg.1541 or 6666666.58910.peg.1783 or 6666666.58910.peg.1778

63. Glycerophosphodiester phosphodiesterase (Glycerophosphocholine), EC 3.1.4.46
   sn-Glycero-3-phosphocholine + Water => Choline + Glycerol 3-phosphate + proton  (cytosol)
   Genes: 6666666.58910.peg.533

64. glycerol-3-phosphate acyltransferase (C18:0), EC 2.3.1.15
   Glycerol 3-phosphate + Octadecanoyl-ACP (n-C18:0ACP) => 1-octadecanoyl-sn-glycerol 3-phosphate + acyl carrier protein  (cytosol)

65. 1-octadecanoyl-sn-glycerol 3-phosphate O-acyltransferase (n-C18:0), EC 2.3.1.51
   1-octadecanoyl-sn-glycerol 3-phosphate + Octadecanoyl-ACP (n-C18:0ACP) => acyl carrier protein + 1,2-dioctadecanoyl-sn-glycerol 3-phosphate  (cytosol)
   Genes: 6666666.58910.peg.1551 or 6666666.58910.peg.452

66. Lysophospholipase L1 (2-acylglycerophosphotidate, n-C18:0), EC 3.1.1.5
   1-octadecanoyl-sn-glycerol 3-phosphate + Water => Glycerol 3-phosphate + proton + octadecanoate (n-C18:0)  (cytosol)
   Genes: 6666666.58910.peg.680

67. glycerol-3-phosphate dehydrogenase (NAD), EC 1.1.1.94
   Glycerol 3-phosphate + Nicotinamide adenine dinucleotide <=> Dihydroxyacetone phosphate + proton + Nicotinamide adenine dinucleotide - reduced  (cytosol)
   Genes: 6666666.58910.peg.451

68. Lysophospholipase L1 (2-acylglycerophosphotidate, n-C12:0), EC 3.1.1.5
   1-acyl-sn-glycerol 3-phosphate(2-) + Water => laurate + Glycerol 3-phosphate + proton  (cytosol)
   Genes: 6666666.58910.peg.680

69. Lysophospholipase L1 (2-acylglycerophosphotidate, n-C14:0), EC 3.1.1.5
   1-tetradecanoyl-sn-glycerol 3-phosphate + Water => Glycerol 3-phosphate + proton + tetradecanoate (n-C14:0)  (cytosol)
   Genes: 6666666.58910.peg.680

70. Lysophospholipase L1 (2-acylglycerophosphotidate, n-C14:1), EC 3.1.1.5
   1-tetradec-7-enoyl-sn-glycerol 3-phosphate + Water => Glycerol 3-phosphate + proton + tetradecenoate (n-C14:1)  (cytosol)
   Genes: 6666666.58910.peg.680

71. Lysophospholipase L1 (2-acylglycerophosphotidate, n-C16:0), EC 3.1.1.5
   1-hexadecanoyl-sn-glycerol 3-phosphate + Water => Glycerol 3-phosphate + proton + Hexadecanoate (n-C16:0)  (cytosol)
   Genes: 6666666.58910.peg.680

72. Lysophospholipase L1 (2-acylglycerophosphotidate, n-C16:1), EC 3.1.1.5
   1-hexadec-9-enoyl-sn-glycerol 3-phosphate + Water => Glycerol 3-phosphate + proton + Hexadecenoate (n-C16:1)  (cytosol)
   Genes: 6666666.58910.peg.680

73. Lysophospholipase L1 (2-acylglycerophosphotidate, n-C18:1), EC 3.1.1.5
   1-octadec-11-enoyl-sn-glycerol 3-phosphate + Water => Glycerol 3-phosphate + proton + octadecenoate (n-C18:1)  (cytosol)
   Genes: 6666666.58910.peg.680

74. Lysophospholipase L1 (2-acylglycerophosphoethanolamine, n-C12:0), EC 3.1.1.5
   1-Acyl-sn-glycero-3-phosphoethanolamine (n-C12:0) + Water => laurate + sn-Glycero-3-phosphoethanolamine + proton  (cytosol)
   Genes: 6666666.58910.peg.680

75. Glycerophosphodiester phosphodiesterase (Glycerophosphoethanolamine), EC 3.1.4.46
   sn-Glycero-3-phosphoethanolamine + Water => etha + Glycerol 3-phosphate + proton  (cytosol)
   Genes: 6666666.58910.peg.533

76. Lysophospholipase L1 (2-acylglycerophosphoethanolamine, n-C14:0), EC 3.1.1.5
   1-Acyl-sn-glycero-3-phosphoethanolamine (n-C14:0) + Water => sn-Glycero-3-phosphoethanolamine + proton + tetradecanoate (n-C14:0)  (cytosol)
   Genes: 6666666.58910.peg.680

77. Lysophospholipase L1 (2-acylglycerophosphoethanolamine, n-C14:1), EC 3.1.1.5
   1-Acyl-sn-glycero-3-phosphoethanolamine (n-C14:1) + Water => sn-Glycero-3-phosphoethanolamine + proton + tetradecenoate (n-C14:1)  (cytosol)
   Genes: 6666666.58910.peg.680

78. Lysophospholipase L1 (2-acylglycerophosphoethanolamine, n-C16:0), EC 3.1.1.5
   1-Acyl-sn-glycero-3-phosphoethanolamine (n-C16:0) + Water => sn-Glycero-3-phosphoethanolamine + proton + Hexadecanoate (n-C16:0)  (cytosol)
   Genes: 6666666.58910.peg.680

79. Lysophospholipase L1 (2-acylglycerophosphoethanolamine, n-C16:1), EC 3.1.1.5
   1-Acyl-sn-glycero-3-phosphoethanolamine (n-C16:1) + Water => sn-Glycero-3-phosphoethanolamine + proton + Hexadecenoate (n-C16:1)  (cytosol)
   Genes: 6666666.58910.peg.680

80. Lysophospholipase L1 (2-acylglycerophosphoethanolamine, n-C18:0), EC 3.1.1.5
   1-Acyl-sn-glycero-3-phosphoethanolamine (n-C18:0) + Water => sn-Glycero-3-phosphoethanolamine + proton + octadecanoate (n-C18:0)  (cytosol)
   Genes: 6666666.58910.peg.680

81. Lysophospholipase L1 (2-acylglycerophosphoethanolamine, n-C18:1), EC 3.1.1.5
   1-Acyl-sn-glycero-3-phosphoethanolamine (n-C18:1) + Water => sn-Glycero-3-phosphoethanolamine + proton + octadecenoate (n-C18:1)  (cytosol)
   Genes: 6666666.58910.peg.680

82. Lysophospholipase L1 (2-acylglycerophosphoglycerol, n-C12:0), EC 3.1.1.5
   1-Acyl-sn-glycero-3-phosphoglycerol (n-C12:0) + Water => laurate + Glycerophosphoglycerol + proton  (cytosol)
   Genes: 6666666.58910.peg.680

83. Glycerophosphodiester phosphodiesterase (Glycerophosphoglycerol), EC 3.1.4.46
   Glycerophosphoglycerol + Water => Glycerol 3-phosphate + Glycerol + proton  (cytosol)
   Genes: 6666666.58910.peg.533

84. Lysophospholipase L1 (2-acylglycerophosphoglycerol, n-C14:0), EC 3.1.1.5
   1-Acyl-sn-glycero-3-phosphoglycerol (n-C14:0) + Water => Glycerophosphoglycerol + proton + tetradecanoate (n-C14:0)  (cytosol)
   Genes: 6666666.58910.peg.680

85. Lysophospholipase L1 (2-acylglycerophosphoglycerol, n-C14:1), EC 3.1.1.5
   1-Acyl-sn-glycero-3-phosphoglycerol (n-C14:1) + Water => Glycerophosphoglycerol + proton + tetradecenoate (n-C14:1)  (cytosol)
   Genes: 6666666.58910.peg.680

86. Lysophospholipase L1 (2-acylglycerophosphoglycerol, n-C16:0), EC 3.1.1.5
   1-Acyl-sn-glycero-3-phosphoglycerol (n-C16:0) + Water => Glycerophosphoglycerol + proton + Hexadecanoate (n-C16:0)  (cytosol)
   Genes: 6666666.58910.peg.680

87. Lysophospholipase L1 (2-acylglycerophosphoglycerol, n-C16:1), EC 3.1.1.5
   1-Acyl-sn-glycero-3-phosphoglycerol (n-C16:1) + Water => Glycerophosphoglycerol + proton + Hexadecenoate (n-C16:1)  (cytosol)
   Genes: 6666666.58910.peg.680

88. Lysophospholipase L1 (2-acylglycerophosphoglycerol, n-C18:0), EC 3.1.1.5
   1-Acyl-sn-glycero-3-phosphoglycerol (n-C18:0) + Water => Glycerophosphoglycerol + proton + octadecanoate (n-C18:0)  (cytosol)
   Genes: 6666666.58910.peg.680

89. Lysophospholipase L1 (2-acylglycerophosphoglycerol, n-C18:1), EC 3.1.1.5
   1-Acyl-sn-glycero-3-phosphoglycerol (n-C18:1) + Water => Glycerophosphoglycerol + proton + octadecenoate (n-C18:1)  (cytosol)
   Genes: 6666666.58910.peg.680

90. Lysophospholipase L2 (2-acylglycerophosphotidate, n-C12:0), EC 3.1.1.5
   2-dodecanoyl-sn-glycerol 3-phosphate + Water => laurate + Glycerol 3-phosphate + 2 proton  (cytosol)
   Genes: 6666666.58910.peg.680

91. Lysophospholipase L2 (2-acylglycerophosphotidate, n-C14:0), EC 3.1.1.5
   2-tetradecanoyl-sn-glycerol 3-phosphate + Water => Glycerol 3-phosphate + 2 proton + tetradecanoate (n-C14:0)  (cytosol)
   Genes: 6666666.58910.peg.680

92. Lysophospholipase L2 (2-acylglycerophosphotidate, n-C14:1), EC 3.1.1.5
   2-tetradec-7-enoyl-sn-glycerol 3-phosphate + Water => Glycerol 3-phosphate + 2 proton + tetradecenoate (n-C14:1)  (cytosol)
   Genes: 6666666.58910.peg.680

93. Lysophospholipase L2 (2-acylglycerophosphotidate, n-C16:0), EC 3.1.1.5
   2-hexadecanoyl-sn-glycerol 3-phosphate + Water => Glycerol 3-phosphate + 2 proton + Hexadecanoate (n-C16:0)  (cytosol)
   Genes: 6666666.58910.peg.680

94. Lysophospholipase L2 (2-acylglycerophosphotidate, n-C16:1), EC 3.1.1.5
   2-hexadec-9-enoyl-sn-glycerol 3-phosphate + Water => Glycerol 3-phosphate + 2 proton + Hexadecenoate (n-C16:1)  (cytosol)
   Genes: 6666666.58910.peg.680

95. Lysophospholipase L2 (2-acylglycerophosphotidate, n-C18:0), EC 3.1.1.5
   2-octadecanoyl-sn-glycerol 3-phosphate + Water => Glycerol 3-phosphate + 2 proton + octadecanoate (n-C18:0)  (cytosol)
   Genes: 6666666.58910.peg.680

96. Lysophospholipase L2 (2-acylglycerophosphotidate, n-C18:1), EC 3.1.1.5
   2-octadec-11-enoyl-sn-glycerol 3-phosphate + Water => Glycerol 3-phosphate + 2 proton + octadecenoate (n-C18:1)  (cytosol)
   Genes: 6666666.58910.peg.680

97. Lysophospholipase L2 (2-acylglycerophosphoethanolamine, n-C12:0), EC 3.1.1.5
   2-Acyl-sn-glycero-3-phosphoethanolamine (n-C12:0) + Water => laurate + sn-Glycero-3-phosphoethanolamine + proton  (cytosol)
   Genes: 6666666.58910.peg.680

98. Lysophospholipase L2 (2-acylglycerophosphoethanolamine, n-C14:0), EC 3.1.1.5
   2-Acyl-sn-glycero-3-phosphoethanolamine (n-C14:0) + Water => sn-Glycero-3-phosphoethanolamine + proton + tetradecanoate (n-C14:0)  (cytosol)
   Genes: 6666666.58910.peg.680

99. Lysophospholipase L2 (2-acylglycerophosphoethanolamine, n-C14:1), EC 3.1.1.5
   2-Acyl-sn-glycero-3-phosphoethanolamine (n-C14:1) + Water => sn-Glycero-3-phosphoethanolamine + proton + tetradecenoate (n-C14:1)  (cytosol)
   Genes: 6666666.58910.peg.680

100. Lysophospholipase L2 (2-acylglycerophosphoethanolamine, n-C16:0), EC 3.1.1.5
   2-Acyl-sn-glycero-3-phosphoethanolamine (n-C16:0) + Water => sn-Glycero-3-phosphoethanolamine + proton + Hexadecanoate (n-C16:0)  (cytosol)
   Genes: 6666666.58910.peg.680

101. Lysophospholipase L2 (2-acylglycerophosphoethanolamine, n-C16:1), EC 3.1.1.5
   2-Acyl-sn-glycero-3-phosphoethanolamine (n-C16:1) + Water => sn-Glycero-3-phosphoethanolamine + proton + Hexadecenoate (n-C16:1)  (cytosol)
   Genes: 6666666.58910.peg.680

102. Lysophospholipase L2 (2-acylglycerophosphoethanolamine, n-C18:0), EC 3.1.1.5
   2-Acyl-sn-glycero-3-phosphoethanolamine (n-C18:0) + Water => sn-Glycero-3-phosphoethanolamine + proton + octadecanoate (n-C18:0)  (cytosol)
   Genes: 6666666.58910.peg.680

103. Lysophospholipase L2 (2-acylglycerophosphoethanolamine, n-C18:1), EC 3.1.1.5
   2-Acyl-sn-glycero-3-phosphoethanolamine (n-C18:1) + Water => sn-Glycero-3-phosphoethanolamine + proton + octadecenoate (n-C18:1)  (cytosol)
   Genes: 6666666.58910.peg.680

104. Lysophospholipase L2 (2-acylglycerophosphoglycerol, n-C12:0), EC 3.1.1.5
   2-Acyl-sn-glycero-3-phosphoglycerol (n-C12:0) + Water => laurate + Glycerophosphoglycerol + proton  (cytosol)
   Genes: 6666666.58910.peg.680

105. Lysophospholipase L2 (2-acylglycerophosphoglycerol, n-C14:0), EC 3.1.1.5
   2-Acyl-sn-glycero-3-phosphoglycerol (n-C14:0) + Water => Glycerophosphoglycerol + proton + tetradecanoate (n-C14:0)  (cytosol)
   Genes: 6666666.58910.peg.680

106. Lysophospholipase L2 (2-acylglycerophosphoglycerol, n-C14:1), EC 3.1.1.5
   2-Acyl-sn-glycero-3-phosphoglycerol (n-C14:1) + Water => Glycerophosphoglycerol + proton + tetradecenoate (n-C14:1)  (cytosol)
   Genes: 6666666.58910.peg.680

107. Lysophospholipase L2 (2-acylglycerophosphoglycerol, n-C16:0), EC 3.1.1.5
   2-Acyl-sn-glycero-3-phosphoglycerol (n-C16:0) + Water => Glycerophosphoglycerol + proton + Hexadecanoate (n-C16:0)  (cytosol)
   Genes: 6666666.58910.peg.680

108. Lysophospholipase L2 (2-acylglycerophosphoglycerol, n-C16:1), EC 3.1.1.5
   2-Acyl-sn-glycero-3-phosphoglycerol (n-C16:1) + Water => Glycerophosphoglycerol + proton + Hexadecenoate (n-C16:1)  (cytosol)
   Genes: 6666666.58910.peg.680

109. Lysophospholipase L2 (2-acylglycerophosphoglycerol, n-C18:0), EC 3.1.1.5
   2-Acyl-sn-glycero-3-phosphoglycerol (n-C18:0) + Water => Glycerophosphoglycerol + proton + octadecanoate (n-C18:0)  (cytosol)
   Genes: 6666666.58910.peg.680

110. Lysophospholipase L2 (2-acylglycerophosphoglycerol, n-C18:1), EC 3.1.1.5
   2-Acyl-sn-glycero-3-phosphoglycerol (n-C18:1) + Water => Glycerophosphoglycerol + proton + octadecenoate (n-C18:1)  (cytosol)
   Genes: 6666666.58910.peg.680

Genes: 6666666.58910.peg.1551, 6666666.58910.peg.452, 6666666.58910.peg.1767, 6666666.58910.peg.451, 6666666.58910.peg.533, 6666666.58910.peg.680, 6666666.58910.peg.1541, 6666666.58910.peg.1783, 6666666.58910.peg.1778